# Cardiolipin Biosynthesis CL(a-13:0/i-16:0/a-13:0/i-12:0) (SMP0046569, PW047475)

Organism: Homo sapiens
Category: Disease

## Description
Cardiolipin (CL) is an important component of the inner mitochondrial membrane where it constitutes about 20% of the total lipid composition. It is essential for the optimal function of numerous enzymes that are involved in mitochondrial energy metabolism. (Wikipedia) Cardiolipin biosynthesis occurs mainly in the mitochondria, but there also exists an alternative synthesis route for CDP-diacylglycerol that takes place in the endoplasmic reticulum. This second route may supplement this pathway. All membrane-localized enzymes are coloured dark green in the image. First, dihydroxyacetone phosphate (or glycerone phosphate) from glycolysis is used by the cytosolic enzyme glycerol-3-phosphate dehydrogenase [NAD(+)] to synthesize sn-glycerol 3-phosphate. Second, the mitochondrial outer membrane enzyme glycerol-3-phosphate acyltransferase esterifies an acyl-group to the sn-1 position of sn-glycerol 3-phosphate to form 1-acyl-sn-glycerol 3-phosphate (lysophosphatidic acid or LPA). Third, the enzyme 1-acyl-sn-glycerol-3-phosphate acyltransferase converts LPA into phosphatidic acid (PA or 1,2-diacyl-sn-glycerol 3-phosphate) by esterifying an acyl-group to the sn-2 position of the glycerol backbone. PA is then transferred to the inner mitochondrial membrane to continue cardiolipin synthesis. Fourth, magnesium-dependent phosphatidate cytidylyltransferase catalyzes the conversion of PA into CDP-diacylglycerol. Fifth, CDP-diacylglycerol--glycerol-3-phosphate 3-phosphatidyltransferase synthesizes phosphatidylglycerophosphate (PGP). Sixth, phosphatidylglycerophosphatase and protein-tyrosine phosphatase dephosphorylates PGP to form phosphatidylglycerol (PG). Last, cardiolipin synthase catalyzes the synthesis of cardiolipin by transferring a phosphatidyl group from a second CDP-diacylglycerol to PG. It requires a divalent metal cation cofactor. Newly synthesized cardiolipins undergo remodeling, a process carried out by the enzyme tafazzin. A mutated tafazzin gene disrupts this post-synthetic remodeling and causes Barth syndrome (BTHS), an X-linked human disease (PMID: 16973164). BTHS patients seem to lack acyl specificity and consequently, many potential cardiolipin species can exist (PMID: 16226238).

## Reactions
1. NADH + Dihydroxyacetone phosphate + Hydrogen Ion => NAD + Glycerol 3-phosphate; catalyst: Glycerol-3-phosphate dehydrogenase [NAD(+)], cytoplasmic (GPD1)
2. Anteisotridecanoyl-CoA + Glycerol 3-phosphate => Coenzyme A + LPA(a-13:0/0:0); catalyst: Glycerol-3-phosphate acyltransferase 1, mitochondrial (GPAM)
3. Isohexadecanoyl-CoA + LPA(a-13:0/0:0) => Coenzyme A + PA(a-13:0/i-16:0); catalyst: 1-acyl-sn-glycerol-3-phosphate acyltransferase epsilon (AGPAT5)
4. Cytidine triphosphate + PA(a-13:0/i-16:0) => CDP-DG(a-13:0/i-16:0) + Pyrophosphate; catalyst: Phosphatidate cytidylyltransferase 2 (CDS2); EC 2.7.7.41
5. CDP-DG(a-13:0/i-16:0) + Glycerol 3-phosphate => Cytidine monophosphate + PGP(a-13:0/i-16:0); catalyst: CDP-diacylglycerol--glycerol-3-phosphate 3-phosphatidyltransferase, mitochondrial (PGS1); EC 2.7.8.5
6. Water + PGP(a-13:0/i-16:0) => Phosphate + PG(a-13:0/i-16:0); catalyst: Phosphatidylglycerophosphatase and protein-tyrosine phosphatase 1 (PTPMT1)
7. CDP-DG(a-13:0/i-12:0) + PG(a-13:0/i-16:0) => Cytidine monophosphate + CL(a-13:0/i-16:0/a-13:0/i-12:0); catalyst: Cardiolipin synthase (CRLS1)

## Linked pathways
Glycolysis via Dihydroxyacetone phosphate

## Proteins
Phosphatidate cytidylyltransferase 2 (CDS2, O95674); Cardiolipin synthase (CRLS1, Q9UJA2); CDP-diacylglycerol--glycerol-3-phosphate 3-phosphatidyltransferase, mitochondrial (PGS1, Q32NB8); Glycerol-3-phosphate acyltransferase 1, mitochondrial (GPAM, Q9HCL2); Glycerol-3-phosphate dehydrogenase [NAD(+)], cytoplasmic (GPD1, P21695); Phosphatidylglycerophosphatase and protein-tyrosine phosphatase 1 (PTPMT1, Q8WUK0); 1-acyl-sn-glycerol-3-phosphate acyltransferase epsilon (AGPAT5, Q9NUQ2)

## Metabolites
Anteisotridecanoyl-CoA; CDP-DG(a-13:0/i-12:0); CDP-DG(a-13:0/i-16:0); CL(a-13:0/i-16:0/a-13:0/i-12:0); Coenzyme A; Cytidine monophosphate; Cytidine triphosphate; Dihydroxyacetone phosphate; Glycerol 3-phosphate; Hydrogen Ion; Isohexadecanoyl-CoA; LPA(a-13:0/0:0); NAD; NADH; PA(a-13:0/i-16:0); PG(a-13:0/i-16:0); PGP(a-13:0/i-16:0); Phosphate; Pyrophosphate; Water

## References
PMID 16678169, PMID 21173190, PMID 22409430, PMID 18238778, PMID 16460752, PMID 24549054, PMID 7772607, PMID 14702039, PMID 17974005